Lactobacillus plantarum strain BLS41 (Tjmoutinho/Lactobacillus): Phenylalanine metabolism
Organism: Lactiplantibacillus plantarum
3 reactions and 4 genes.
The model file names no subsystems; reactions are grouped by the subsystem or pathway that their identifiers have in BiGG, VMH, KEGG or MetaCyc, so a group may be only a fragment of its pathway.

reaction | equation | compartment | EC | gene rule | PMID
2-phenylacetamide amidohydrolase | H2O + H+ + 2-Phenylacetamide <=> NH3 + PACT | cytosol | 3.5.1.4 | 1590_._468_._peg_._2346 | -
acetaldehyde:NAD+ oxidoreductase (CoA-acetylating) | NAD + CoA + Acetaldehyde <=> NADH + Acetyl-CoA + H+ | cytosol | 1.2.1.10 | 1590_._468_._peg_._1931 or 1590_._468_._peg_._2245 | -
L-Phenylalanine:2-oxoglutarate aminotransferase | 2-Oxoglutarate + L-Phenylalanine <=> L-Glutamate + Phenylpyruvate | cytosol | 2.6.1.1, 2.6.1.5, 2.6.1.57 | 1590_._468_._peg_._1077 | -